A KEGG organism pathway
Organism: Burkholderia gladioli BSR3 (Prokaryotes > Bacteria > Betaproteobacteria > Burkholderia)
Projected from a reference pathway through KEGG orthologs, so not all of it need apply to this organism.
Only part of this genome's gene assignments is listed here.

Reactions
L-Gulonate <=> L-Gulono-1,4-lactone. L-Gulono-1,4-lactone + H2O <=> L-Gulonate (R02933, EC 3.1.1.17). Catalysed by gluconolactonase: bgla_1g13960.
L-Galactose => L-Galactono-1,4-lactone. L-Galactose + NAD+ <=> L-Galactono-1,4-lactone + NADH + H+ (R07675, EC 1.1.1.122). Catalysed by D-threo-aldose 1-dehydrogenase: bgla_1g20090, bgla_2g08340.
D-Glucuronolactone <=> D-Glucarate. D-Glucuronolactone + NAD+ + 2 H2O <=> D-Glucarate + NADH + H+ (R02957, EC 1.2.1.3). Catalysed by aldehyde dehydrogenase (NAD+): bgla_2g10090.
D-Glucarate <=> 5-Dehydro-4-deoxy-D-glucarate. D-Glucarate <=> 5-Dehydro-4-deoxy-D-glucarate + H2O (R02752, EC 4.2.1.40). Catalysed by glucarate dehydratase: bgla_1g16210.
2,5-Dioxopentanoate <=> 2-Oxoglutarate. 2,5-Dioxopentanoate + NADP+ + H2O <=> 2-Oxoglutarate + NADPH + H+ (R00264, EC 1.2.1.3). Catalysed by aldehyde dehydrogenase (NAD+): bgla_2g10090.
D-Glucarate <=> 2-Dehydro-3-deoxy-D-glucarate. D-Glucarate <=> 2-Dehydro-3-deoxy-D-glucarate + H2O (R08056, EC 4.2.1.40). Catalysed by glucarate dehydratase: bgla_1g16210.
D-Galactarate <=> 5-Dehydro-4-deoxy-D-glucarate. D-Galactarate <=> 5-Dehydro-4-deoxy-D-glucarate + H2O (R05608, EC 4.2.1.42). Catalysed by galactarate dehydratase: bgla_2g05450.

This pathway is Ascorbate and aldarate metabolism - Burkholderia gladioli BSR3.
KEGG pathway bgd00053
Class: Metabolism > Carbohydrate metabolism
